Pathway: Ethylbenzene degradation - Achromobacter sp. E1
KEGG pathway achm00642
Organism: Achromobacter sp. E1 (Prokaryotes > Bacteria > Betaproteobacteria > Achromobacter)
Genes are placed on KEGG's reference pathway by orthology. The organism may not use every step.
Only part of this genome's gene assignments is listed here.
Class: Metabolism > Xenobiotics biodegradation and metabolism

[Reactions]
* Benzoylacetyl-CoA => Acetyl-CoA + Benzoyl-CoA. Benzoylacetyl-CoA + CoA <=> Benzoyl-CoA + Acetyl-CoA (R05506, EC 2.3.1.16). Catalysed by acetyl-CoA acyltransferase: V6V88_15210.
